One subsystem of Path2Models BMID000000141611, a genome-scale metabolic model of Xanthomonas oryzae pv. oryzae (strain KACC10331 / KXO85): 2 reactions and 2 genes.
The model assigns no subsystems; reactions are grouped by the KEGG pathway of their KEGG reaction, so a group may be only a fragment of its pathway. Arrows are two-way because the pipeline did not curate directions.

- H2O + 3-phenylphenol + NADP(+) <=> H(+) + dioxygen + NADPH + toluene in the intracellular. Toluene,NADPH:oxogen oxidoreductase (3-hydroxylating) (EC 1.14.13.-), encoded by XOO1665. KEGG R03562.
- H(+) + NADH(2-) + dioxygen + toluene <=> toluene-cis-1,2-dihydrodiol + NAD(+) in the intracellular. toluene,NADH:oxygen oxidoreductase (1,2-hydroxylating) (EC 1.14.12.11), encoded by XOO1400. KEGG R03559.

Subsystem: Toluene degradation